C5-Branched dibasic acid metabolism in Kribbella flavida (strain DSM 17836 / JCM 10339 / NBRC 14399)
Subsystem of Path2Models BMID000000140666, a genome-scale metabolic model of Kribbella flavida (strain DSM 17836 / JCM 10339 / NBRC 14399). It holds 6 reactions and 11 genes.
The model assigns no subsystems; reactions are grouped by the KEGG pathway of their KEGG reaction, so a group may be only a fragment of its pathway. Arrows are two-way because the pipeline did not curate directions.

1. R03898, EC 4.2.1.35
   H2O + citraconate(2-) ⇌ D-erythro-3-methylmalate(2-)  (intracellular)
   Genes: Kfla_4858 or Kfla_4859
   KEGG R03898

2. (2R,3S)-3-methylmalate:NAD+ oxidoreductase, EC 1.1.1.85, 1.1.1.n5
   NADH(2-) + CO(2) + 2-oxobutanoate ⇌ D-erythro-3-methylmalate(2-) + NAD(+)  (intracellular)
   Genes: Kfla_4881
   KEGG R00994

3. (R)-2-Methylmalate hydro-lyase, EC 4.2.1.35
   H2O + citraconate(2-) ⇌ D-citramalate(2-)  (intracellular)
   Genes: Kfla_4858 or Kfla_4859
   KEGG R03896

4. pyruvate:pyruvate acetaldehydetransferase (decarboxylating), EC 2.2.1.6, 4.1.3.18
   H(+) + 2 pyruvate ⇌ CO(2) + 2-acetyllactate  (intracellular)
   Genes: Kfla_2141 or Kfla_4887 or Kfla_4888 or MetaCyc_GI0F_4930_MONOMER
   KEGG R00006, R00226

5. Itaconate:CoA ligase (ADP-forming), EC 6.2.1.5
   CoA + itaconate(2-) + ATP ⇌ itaconyl-CoA(5-) + ADP + phosphate  (intracellular)
   Genes: Kfla_1272 or Kfla_1273 or Kfla_2138
   KEGG R02404

6. L-threo-3-Methylaspartate carboxy-aminomethylmutase, EC 5.4.99.1
   L-glutamate ⇌ threo-3-methyl-L-aspartate(1-)  (intracellular)
   Genes: MetaCyc_GI0F_5690_MONOMER
   KEGG R00262

Genes: Kfla_4858, Kfla_4859, Kfla_4881, Kfla_2141, Kfla_4887, Kfla_4888, MetaCyc_GI0F_4930_MONOMER, Kfla_1272, Kfla_1273, Kfla_2138, MetaCyc_GI0F_5690_MONOMER